# Starch and sucrose metabolism - Tropheryma whipplei TW08/27
KEGG pathway tws00500
Organism: Tropheryma whipplei TW08/27 (Prokaryotes > Bacteria > Actinomycetota > Tropheryma)
Genes are placed on KEGG's reference pathway by orthology. The organism may not use every step.
Class: Metabolism > Carbohydrate metabolism

Reactions:
  D-Glucose => D-Glucose 6-phosphate. ATP + D-Glucose <=> ADP + D-Glucose 6-phosphate (R00299, EC 2.7.1.2). Catalysed by glucokinase: glk (TW558).
  D-Glucose 6-phosphate <=> D-Fructose 6-phosphate (R00771, EC 5.3.1.9). Catalysed by glucose-6-phosphate isomerase: pgi (TW429).
